Pathway: beta-Alanine metabolism - Dehalobacter sp. CP
KEGG pathway deha00410
Organism: Dehalobacter sp. CP (Prokaryotes > Bacteria > Clostridia > Dehalobacter)
Genes are placed on KEGG's reference pathway by orthology. The organism may not use every step.
Only part of this genome's gene assignments is listed here.
Class: Metabolism > Metabolism of other amino acids

## Reactions
* beta-Alanine => Pantothenate. ATP + (R)-Pantoate + beta-Alanine <=> AMP + Diphosphate + Pantothenate (R02473, EC 6.3.2.1). Catalysed by pantoate--beta-alanine ligase: panC (AAH944_00705).
* L-Aspartate => beta-Alanine. L-Aspartate <=> beta-Alanine + CO2 (R00489, EC 4.1.1.11). Catalysed by aspartate 1-decarboxylase: panD (AAH944_00710).
